AGORA2 Clostridium sp MSTE9: Pyrimidine catabolism
Organism: Clostridium sp MSTE9
6 reactions and 5 genes.

1. Deoxycytidine Deaminase (DCYTD), EC 3.5.4.5
   Deoxycytidine + Water + proton -> Deoxyuridine + Ammonium  (cytosol)
   Genes: HMPREF1141_RS07030
   Rhea 13436; KEGG R02485; MetaNetX MNXR97207

2. DUTP Diphosphatase (DUTPDP), EC 3.6.1.-, 3.6.1.23, 3.6.1.9
   dUTP + Water -> dUMP + proton + Diphosphate  (cytosol)
   Genes: HMPREF1141_RS03705
   Rhea 10251; KEGG R02100; MetaNetX MNXR97822

3. P1,P4-Bis(5-nucleosyl)-tetraphosphate nucleotidohydrolase (UP4GH), EC 3.6.1.17
   Water + P1,P4-Bis(5-uridyl) tetraphosphate; UppppU <-> 2 proton + UMP + UTP  (cytosol)
   Genes: HMPREF1141_RS11255
   MetaNetX MNXR73713

4. Cytidine Deaminase (CYTD), EC 3.5.4.5
   Cytidine + Water + proton -> Ammonium + Uridine  (cytosol)
   Genes: HMPREF1141_RS07030
   Rhea 16072; KEGG R01878; MetaNetX MNXR97039

5. Pyrimidine-Nucleoside Phosphorylase (Uracil) (PYNP2r), EC 2.4.2.2, 2.4.2.3
   hydrogenphosphate + Uridine <-> alpha-D-Ribose 1-phosphate + uracil  (cytosol)
   Genes: HMPREF1141_RS07025 or HMPREF1141_RS15535
   Rhea 24391; KEGG R01876; MetaNetX MNXR103377

6. pyrimidine nucleoside phosphorylase cytosine (PYNP1r), EC 2.4.2.2
   cytosine + alpha-D-Ribose 1-phosphate <-> Cytidine + hydrogenphosphate  (cytosol)
   Genes: HMPREF1141_RS07025
   MetaNetX MNXR4547